Biosynthesis of cofactors - Kosakonia cowanii (part 2 of 2)
KEGG pathway kco01240
Organism: Kosakonia cowanii (Prokaryotes > Bacteria > Enterobacteria > Kosakonia)
Derived from the reference map by orthology, which does not show that the pathway is active here.

[Ubiquinone biosynthesis, O2-independent, prokaryotes, chorismate (+ polyprenyl-PP) => ubiquinol (module M00989, complete in this genome)]
(8) 5-Methoxy-2-methyl-3-(all-trans-polyprenyl)benzene-1,4-diol => 3-Demethylubiquinol. 5-Methoxy-2-methyl-3-(all-trans-polyprenyl)benzene-1,4-diol + Prephenate + Acceptor <=> 3-Demethylubiquinol + Phenylpyruvate + CO2 + Reduced acceptor (R13441, EC 1.97.1.15). Catalysed by 2-(all-trans-polyprenyl)phenol 6-hydroxylase (prephenate) UbiU: BWI95_07195; 2-(all-trans-polyprenyl)phenol 6-hydroxylase (prephenate) UbiV: BWI95_07200.
(9) 3-Demethylubiquinol => Ubiquinol. Reaction R12657 (BWI95_20860), as in step 9 of module M00117.

[Pyridoxal phosphate biosynthesis, erythrose-4P => pyridoxal-P (module M00124, complete in this genome)]
(1) D-Erythrose 4-phosphate <=> 4-Phospho-D-erythronate. D-Erythrose 4-phosphate + NAD+ + H2O <=> 4-Phospho-D-erythronate + NADH + H+ (R01825, EC 1.2.1.72). Catalysed by D-erythrose 4-phosphate dehydrogenase: BWI95_06225.
(2) 4-Phospho-D-erythronate <=> 2-Oxo-3-hydroxy-4-phosphobutanoate. 4-Phospho-D-erythronate + NAD+ <=> 2-Oxo-3-hydroxy-4-phosphobutanoate + NADH + H+ (R04210, EC 1.1.1.290). Catalysed by erythronate-4-phosphate dehydrogenase: BWI95_21195.
(3) 2-Oxo-3-hydroxy-4-phosphobutanoate <=> O-Phospho-4-hydroxy-L-threonine. O-Phospho-4-hydroxy-L-threonine + 2-Oxoglutarate <=> 2-Oxo-3-hydroxy-4-phosphobutanoate + L-Glutamate (R05085, EC 2.6.1.52). Catalysed by phosphoserine aminotransferase: BWI95_13410.
(4) O-Phospho-4-hydroxy-L-threonine => 2-Amino-3-oxo-4-phosphonooxybutyrate. O-Phospho-4-hydroxy-L-threonine + NAD+ <=> 2-Amino-3-oxo-4-phosphonooxybutyrate + NADH + H+ (R05681, EC 1.1.1.262). Catalysed by 4-hydroxythreonine-4-phosphate dehydrogenase: BWI95_02030.
(5) 2-Amino-3-oxo-4-phosphonooxybutyrate => 3-Amino-2-oxopropyl phosphate. 2-Amino-3-oxo-4-phosphonooxybutyrate <=> 3-Amino-2-oxopropyl phosphate + CO2 (R07406, EC 1.1.1.262). Catalysed by 4-hydroxythreonine-4-phosphate dehydrogenase: BWI95_02030.
(6) 3-Amino-2-oxopropyl phosphate => Pyridoxine phosphate. 3-Amino-2-oxopropyl phosphate + 1-Deoxy-D-xylulose 5-phosphate <=> Pyridoxine phosphate + Orthophosphate + 2 H2O (R05838, EC 2.6.99.2). Catalysed by pyridoxine 5-phosphate synthase: BWI95_00505.
(7) Pyridoxine phosphate => Pyridoxal phosphate. Pyridoxine phosphate + Oxygen <=> Hydrogen peroxide + Pyridoxal phosphate (R00278, EC 1.4.3.5). Catalysed by pyridoxamine 5'-phosphate oxidase: BWI95_15490.

[De novo pyrimidine biosynthesis, glutamine (+ PRPP) => UMP (module M00051, complete in this genome)]
(1) L-Glutamine => Carbamoyl phosphate. 2 ATP + L-Glutamine + HCO3- + H2O <=> 2 ADP + Orthophosphate + L-Glutamate + Carbamoyl phosphate (R00575, EC 6.3.5.5). Catalysed by carbamoyl-phosphate synthase large subunit: carB (BWI95_02075); carbamoyl-phosphate synthase small subunit: BWI95_02080.
(2) Carbamoyl phosphate => N-Carbamoyl-L-aspartate. Carbamoyl phosphate + L-Aspartate <=> Orthophosphate + N-Carbamoyl-L-aspartate (R01397, EC 2.1.3.2). Catalysed by aspartate carbamoyltransferase catalytic subunit: BWI95_02985; aspartate carbamoyltransferase regulatory subunit: BWI95_02990.
(3) N-Carbamoyl-L-aspartate => (S)-Dihydroorotate. (S)-Dihydroorotate + H2O <=> N-Carbamoyl-L-aspartate (R01993, EC 3.5.2.3). Catalysed by dihydroorotase: BWI95_03045, BWI95_14095.
(4) (S)-Dihydroorotate => Orotate. (S)-Dihydroorotate + Quinone <=> Orotate + Hydroquinone (R01868, EC 1.3.5.2). Catalysed by dihydroorotate dehydrogenase: BWI95_13570.
(5) Orotate + 5-Phospho-alpha-D-ribose 1-diphosphate => Orotidine 5'-phosphate. Orotidine 5'-phosphate + Diphosphate <=> Orotate + 5-Phospho-alpha-D-ribose 1-diphosphate (R01870, EC 2.4.2.10). Catalysed by orotate phosphoribosyltransferase: BWI95_08360.
(6) Orotidine 5'-phosphate => UMP. Orotidine 5'-phosphate <=> UMP + CO2 (R00965, EC 4.1.1.23). Catalysed by orotidine-5'-phosphate decarboxylase: BWI95_17375.

[Pyrimidine ribonucleotide biosynthesis, UMP => UDP/UTP,CDP/CTP (module M00052, complete in this genome)]
(1) UMP <=> UDP. ATP + UMP <=> ADP + UDP (R00158, EC 2.7.4.22). Catalysed by uridylate kinase: BWI95_01480.
(2) UDP <=> UTP. ATP + UDP <=> ADP + UTP (R00156, EC 2.7.4.6). Catalysed by nucleoside-diphosphate kinase: BWI95_00315.
(3) UTP => CTP. ATP + UTP + Ammonia <=> ADP + Orthophosphate + CTP (R00571, EC 6.3.4.2). Catalysed by CTP synthase: pyrG (BWI95_10200). Alternatively: ATP + UTP + L-Glutamine + H2O <=> ADP + Orthophosphate + CTP + L-Glutamate (R00573, EC 6.3.4.2). Catalysed by CTP synthase: pyrG.
(4) CTP <=> CDP. ATP + CDP <=> ADP + CTP (R00570, EC 2.7.4.6). Catalysed by nucleoside-diphosphate kinase: BWI95_00315.

[NAD biosynthesis, aspartate => quinolinate => NAD (module M00115, complete in this genome)]
(1) L-Aspartate => Iminoaspartate. L-Aspartate + Oxygen <=> Iminoaspartate + Hydrogen peroxide (R00481, EC 1.4.3.16). Catalysed by L-aspartate oxidase: BWI95_00560.
(2) Iminoaspartate => Quinolinate. Quinolinate + 2 H2O + Orthophosphate <=> Iminoaspartate + Glycerone phosphate (R04292, EC 2.5.1.72). Catalysed by quinolinate synthase: BWI95_12505.
(3) Quinolinate => Nicotinate D-ribonucleotide. Nicotinate D-ribonucleotide + Diphosphate + CO2 <=> Quinolinate + 5-Phospho-alpha-D-ribose 1-diphosphate (R03348, EC 2.4.2.19). Catalysed by nicotinate-nucleotide pyrophosphorylase (carboxylating): BWI95_01765.
(4) Nicotinate D-ribonucleotide => Deamino-NAD+. ATP + Nicotinate D-ribonucleotide <=> Diphosphate + Deamino-NAD+ (R03005, EC 2.7.7.18). Catalysed by nicotinate-nucleotide adenylyltransferase: BWI95_12105.
(5) Deamino-NAD+ => NAD+. ATP + Deamino-NAD+ + Ammonia <=> AMP + Diphosphate + NAD+ (R00189, EC 6.3.1.5). Catalysed by NAD+ synthase: BWI95_15080.

[Pantothenate biosynthesis, valine/L-aspartate => pantothenate (module M00119, complete in this genome)]
(1) L-Valine <=> 3-Methyl-2-oxobutanoic acid. L-Valine + 2-Oxoglutarate <=> 3-Methyl-2-oxobutanoic acid + L-Glutamate (R01214, EC 2.6.1.42). Catalysed by branched-chain amino acid aminotransferase: BWI95_22980.
(2) 3-Methyl-2-oxobutanoic acid => 2-Dehydropantoate. 5,10-Methylenetetrahydrofolate + 3-Methyl-2-oxobutanoic acid + H2O <=> Tetrahydrofolate + 2-Dehydropantoate (R01226, EC 2.1.2.11). Catalysed by 3-methyl-2-oxobutanoate hydroxymethyltransferase: BWI95_01625.
(3) 2-Dehydropantoate => (R)-Pantoate. (R)-Pantoate + NADP+ <=> 2-Dehydropantoate + NADPH + H+ (R02472, EC 1.1.1.169). Catalysed by 2-dehydropantoate 2-reductase: BWI95_00115, BWI95_11040.
(4) New starting compound: L-Aspartate => beta-Alanine. L-Aspartate <=> beta-Alanine + CO2 (R00489, EC 4.1.1.11). Catalysed by aspartate 1-decarboxylase: BWI95_01635.
(5) (R)-Pantoate + beta-Alanine => Pantothenate. ATP + (R)-Pantoate + beta-Alanine <=> AMP + Diphosphate + Pantothenate (R02473, EC 6.3.2.1). Catalysed by pantoate--beta-alanine ligase: BWI95_01630.

[Coenzyme A biosynthesis, pantothenate => CoA (module M00120, complete in this genome)]
(1) Pantothenate => D-4'-Phosphopantothenate. ATP + Pantothenate <=> ADP + D-4'-Phosphopantothenate (R03018, EC 2.7.1.33). Catalysed by type I pantothenate kinase: BWI95_00820.
(2) D-4'-Phosphopantothenate => (R)-4'-Phosphopantothenoyl-L-cysteine. CTP + D-4'-Phosphopantothenate + L-Cysteine <=> CMP + Diphosphate + (R)-4'-Phosphopantothenoyl-L-cysteine (R04231, EC 6.3.2.5). Catalysed by phosphopantothenoylcysteine decarboxylase / phosphopantothenate---cysteine ligase: BWI95_08380.
(3) (R)-4'-Phosphopantothenoyl-L-cysteine => Pantetheine 4'-phosphate. (R)-4'-Phosphopantothenoyl-L-cysteine <=> Pantetheine 4'-phosphate + CO2 (R03269, EC 4.1.1.36). Catalysed by phosphopantothenoylcysteine decarboxylase / phosphopantothenate---cysteine ligase: BWI95_08380.
(4) Pantetheine 4'-phosphate => Dephospho-CoA. ATP + Pantetheine 4'-phosphate <=> Diphosphate + Dephospho-CoA (R03035, EC 2.7.7.3). Catalysed by pantetheine-phosphate adenylyltransferase: BWI95_08405.
(5) Dephospho-CoA => CoA. ATP + Dephospho-CoA <=> ADP + CoA (R00130, EC 2.7.1.24). Catalysed by dephospho-CoA kinase: BWI95_01790.

[Biotin biosynthesis, pimeloyl-ACP/CoA => biotin (module M00123, complete in this genome)]
(1) Pimeloyl-[acyl-carrier protein] => 8-Amino-7-oxononanoate. Pimeloyl-[acyl-carrier protein] + L-Alanine <=> 8-Amino-7-oxononanoate + Acyl-carrier protein + CO2 (R10124, EC 2.3.1.47). Catalysed by 8-amino-7-oxononanoate synthase: BWI95_12630.
(2) New starting compound: Pimeloyl-CoA => 8-Amino-7-oxononanoate. Pimeloyl-CoA + L-Alanine <=> 8-Amino-7-oxononanoate + CoA + CO2 (R03210, EC 2.3.1.47). Catalysed by 8-amino-7-oxononanoate synthase: BWI95_12630.
(3) 8-Amino-7-oxononanoate => 7,8-Diaminononanoate. S-Adenosyl-L-methionine + 8-Amino-7-oxononanoate <=> S-Adenosyl-4-methylthio-2-oxobutanoate + 7,8-Diaminononanoate (R03231, EC 2.6.1.62). Catalysed by adenosylmethionine---8-amino-7-oxononanoate aminotransferase: BWI95_12620.
(4) 7,8-Diaminononanoate => Dethiobiotin. ATP + 7,8-Diaminononanoate + CO2 <=> ADP + Orthophosphate + Dethiobiotin (R03182, EC 6.3.3.3). Catalysed by dethiobiotin synthetase: BWI95_12640, BWI95_15755.
(5) Dethiobiotin => Biotin. Dethiobiotin + Sulfur donor + 2 S-Adenosyl-L-methionine + 2 e- + 2 H+ <=> Biotin + 2 L-Methionine + 2 5'-Deoxyadenosine (R01078, EC 2.8.1.6). Catalysed by biotin synthase: BWI95_12625.

[Molybdenum cofactor biosynthesis, GTP => molybdenum cofactor (module M00880, complete in this genome)]
(1) GTP => (8S)-3',8-Cyclo-7,8-dihydroguanosine 5'-triphosphate. GTP + S-Adenosyl-L-methionine + Reduced acceptor <=> (8S)-3',8-Cyclo-7,8-dihydroguanosine 5'-triphosphate + 5'-Deoxyadenosine + L-Methionine + Acceptor (R09394, EC 4.1.99.22). Catalysed by GTP 3',8-cyclase: moaA (BWI95_12685).
(2) (8S)-3',8-Cyclo-7,8-dihydroguanosine 5'-triphosphate => Precursor Z. (8S)-3',8-Cyclo-7,8-dihydroguanosine 5'-triphosphate + H2O <=> Precursor Z + Diphosphate (R11372, EC 4.6.1.17). Catalysed by cyclic pyranopterin monophosphate synthase: BWI95_12695.
(3) Precursor Z => Molybdopterin. Precursor Z + 2 Thiocarboxy-[sulfur-carrier protein] <=> Molybdopterin + 2 Sulfur-carrier protein (R09395, EC 2.8.1.12). Catalysed by molybdopterin synthase catalytic subunit: moaE (BWI95_12705).
(4) Molybdopterin => Adenylated molybdopterin. ATP + Molybdopterin <=> Diphosphate + Adenylated molybdopterin (R09726, EC 2.7.7.75). Catalysed by molybdopterin adenylyltransferase: BWI95_12690; molybdopterin adenylyltransferase: BWI95_02170.
(5) Adenylated molybdopterin => Molybdoenzyme molybdenum cofactor. Adenylated molybdopterin + Molybdate <=> Molybdoenzyme molybdenum cofactor + AMP + H2O (R09735, EC 2.10.1.1). Catalysed by molybdopterin molybdotransferase: BWI95_12965.

[Adenine ribonucleotide biosynthesis, IMP => ADP,ATP (module M00049, complete in this genome)]
(1) IMP => N6-(1,2-Dicarboxyethyl)-AMP. GTP + IMP + L-Aspartate <=> GDP + Orthophosphate + N6-(1,2-Dicarboxyethyl)-AMP (R01135, EC 6.3.4.4). Catalysed by adenylosuccinate synthase: BWI95_03345.
(2) N6-(1,2-Dicarboxyethyl)-AMP => AMP. N6-(1,2-Dicarboxyethyl)-AMP <=> Fumarate + AMP (R01083, EC 4.3.2.2). Catalysed by adenylosuccinate lyase: BWI95_14490.
(3) AMP => ADP. ATP + AMP <=> 2 ADP (R00127, EC 2.7.4.3). Catalysed by adenylate kinase: BWI95_11430.
(4) ADP => ATP. ATP + NDP <=> ADP + Nucleoside triphosphate (R00331, EC 2.7.4.6). Catalysed by nucleoside-diphosphate kinase: BWI95_00315.

[Glutathione biosynthesis, glutamate => glutathione (module M00118, complete in this genome)]
(1) L-Glutamate => gamma-L-Glutamyl-L-cysteine. ATP + L-Glutamate + L-Cysteine <=> ADP + Orthophosphate + gamma-L-Glutamyl-L-cysteine (R00894, EC 6.3.2.2). Catalysed by glutamate---cysteine ligase: BWI95_05080.
(2) gamma-L-Glutamyl-L-cysteine => Glutathione. ATP + gamma-L-Glutamyl-L-cysteine + Glycine <=> ADP + Orthophosphate + Glutathione (R00497, EC 6.3.2.3). Catalysed by glutathione synthase: BWI95_06290.

[Cobalamin biosynthesis, cobyrinate a,c-diamide => cobalamin (module M00122, partly present)]
(1) Cob(II)yrinate a,c diamide => Adenosyl cobyrinate a,c diamide. 2 ATP + 2 Cob(II)yrinate a,c diamide + [Reduced NADPH---hemoprotein reductase] <=> 2 Triphosphate + 2 Adenosyl cobyrinate a,c diamide + [Oxidized NADPH---hemoprotein reductase] (R12184, EC 2.5.1.17). Catalysed by cob(I)alamin adenosyltransferase: BWI95_17435.
(2) Adenosyl cobyrinate a,c diamide => Adenosyl cobyrinate hexaamide. Reaction R05225. No gene is listed for this step.
(3) Adenosyl cobyrinate hexaamide => Adenosyl cobinamide. Reaction R07302. No gene is listed for this step.
(4) Adenosyl cobinamide => Adenosyl cobinamide phosphate. Adenosyl cobinamide + ATP <=> Adenosyl cobinamide phosphate + ADP (R05221, EC 2.7.1.156). Catalysed by adenosylcobinamide kinase / adenosylcobinamide-phosphate guanylyltransferase: BWI95_19910. Alternatively: Adenosyl cobinamide + GTP <=> Adenosyl cobinamide phosphate + GDP (R06558, EC 2.7.1.156). Catalysed by adenosylcobinamide kinase / adenosylcobinamide-phosphate guanylyltransferase: BWI95_19910.
(5) Adenosyl cobinamide phosphate => Adenosine-GDP-cobinamide. Adenosyl cobinamide phosphate + GTP <=> Adenosine-GDP-cobinamide + Diphosphate (R05222, EC 2.7.7.62). Catalysed by adenosylcobinamide kinase / adenosylcobinamide-phosphate guanylyltransferase: BWI95_19910.
(6) New starting compound: Dimethylbenzimidazole => N1-(5-Phospho-alpha-D-ribosyl)-5,6-dimethylbenzimidazole. Nicotinate D-ribonucleotide + Dimethylbenzimidazole <=> Nicotinate + N1-(5-Phospho-alpha-D-ribosyl)-5,6-dimethylbenzimidazole + H+ (R04148, EC 2.4.2.21). Catalysed by nicotinate-nucleotide--dimethylbenzimidazole phosphoribosyltransferase: BWI95_19900.
(7) N1-(5-Phospho-alpha-D-ribosyl)-5,6-dimethylbenzimidazole => alpha-Ribazole. N1-(5-Phospho-alpha-D-ribosyl)-5,6-dimethylbenzimidazole + H2O <=> alpha-Ribazole + Orthophosphate (R04594, EC 3.1.3.73). Catalysed by alpha-ribazole phosphatase: BWI95_12100.
(8) Adenosine-GDP-cobinamide + alpha-Ribazole => Cobamide coenzyme. Cobamide coenzyme + GMP <=> Adenosine-GDP-cobinamide + alpha-Ribazole (R05223, EC 2.7.8.26). Catalysed by adenosylcobinamide-GDP ribazoletransferase: BWI95_19905.

[C1-unit interconversion, prokaryotes (module M00140, partly present)]
(1) Tetrahydrofolate => 5,10-Methylenetetrahydrofolate. 5,10-Methylenetetrahydrofolate + Glycine + H2O <=> Tetrahydrofolate + L-Serine (R00945, EC 2.1.2.1). Catalysed by glycine hydroxymethyltransferase: BWI95_00435.
(2) 5,10-Methylenetetrahydrofolate <=> 5,10-Methenyltetrahydrofolate. 5,10-Methylenetetrahydrofolate + NADP+ <=> 5,10-Methenyltetrahydrofolate + NADPH (R01220, EC 1.5.1.5). Catalysed by methylenetetrahydrofolate dehydrogenase (NADP+) / methenyltetrahydrofolate cyclohydrolase: BWI95_11600.
(3) 5,10-Methenyltetrahydrofolate <=> 10-Formyltetrahydrofolate. 5,10-Methenyltetrahydrofolate + H2O <=> 10-Formyltetrahydrofolate + H+ (R01655, EC 3.5.4.9). Catalysed by methylenetetrahydrofolate dehydrogenase (NADP+) / methenyltetrahydrofolate cyclohydrolase: BWI95_11600.
(4) 10-Formyltetrahydrofolate => Tetrahydrofolate. Reaction R00943. No gene is listed for this step.

[Lipoic acid biosynthesis, plants and bacteria, octanoyl-ACP => dihydrolipoyl-E2/H (module M00881, partly present)]
(1) Octanoyl-[acp] => [Lipoyl-carrier protein E2]-N6-octanoyl-L-lysine. Octanoyl-[acp] + Lipoyl-carrier protein E2 <=> [Lipoyl-carrier protein E2]-N6-octanoyl-L-lysine + Acyl-carrier protein (R12427, EC 2.3.1.181). Catalysed by lipoyl(octanoyl) transferase: BWI95_12060.
(2) [Lipoyl-carrier protein E2]-N6-octanoyl-L-lysine => Enzyme N6-(dihydrolipoyl)lysine. Reaction R12423. No gene is listed for this step.
(3) From the substrate of step 1: Octanoyl-[acp] => [Glycine cleavage system H]-N6-octanoyl-L-lysine. Octanoyl-[acp] + Glycine cleavage system H <=> [Glycine cleavage system H]-N6-octanoyl-L-lysine + Acyl-carrier protein (R12428, EC 2.3.1.181). Catalysed by lipoyl(octanoyl) transferase: BWI95_12060.
(4) [Glycine cleavage system H]-N6-octanoyl-L-lysine => Dihydrolipoylprotein. Reaction R12424. No gene is listed for this step.

[Further reactions]
  Coproporphyrin III => Fe-coproporphyrin III. Fe-coproporphyrin III + 2 H+ <=> Coproporphyrin III + Fe2+ (R11329, EC 4.99.1.9). Catalysed by protoporphyrin/coproporphyrin ferrochelatase: BWI95_11435.
  D-Fructose 6-phosphate => D-Mannose 6-phosphate. D-Mannose 6-phosphate <=> D-Fructose 6-phosphate (R00772, EC 5.3.1.8). Catalysed by mannose-6-phosphate isomerase: BWI95_15615, BWI95_19865.
  D-Glucose 1-phosphate => UDP-glucose. UTP + D-Glucose 1-phosphate <=> Diphosphate + UDP-glucose (R00289, EC 2.7.7.9). Catalysed by UTP--glucose-1-phosphate uridylyltransferase: BWI95_20080.
  UDP-glucose => UDP-glucuronate. UDP-glucose + H2O + 2 NAD+ <=> UDP-glucuronate + 2 NADH + 2 H+ (R00286, EC 1.1.1.22). Catalysed by UDPglucose 6-dehydrogenase: BWI95_20005.
  L-Gulonate => L-Gulono-1,4-lactone. L-Gulono-1,4-lactone + H2O <=> L-Gulonate (R02933, EC 3.1.1.17). Catalysed by gluconolactonase: BWI95_08365.
  Thiamin monophosphate => Thiamine. Thiamin monophosphate + H2O <=> Thiamine + Orthophosphate (R02135, EC 3.1.3.1). Catalysed by alkaline phosphatase: BWI95_10725.
  8-Amino-7-(carboxyamino)nonanoate => Dethiobiotin. 8-Amino-7-(carboxyamino)nonanoate + ATP <=> Dethiobiotin + ADP + Orthophosphate (R12934, EC 6.3.3.3). Catalysed by dethiobiotin synthetase: BWI95_12640, BWI95_15755.
  Chorismate => 4-Amino-4-deoxychorismate. Chorismate + L-Glutamine <=> 4-Amino-4-deoxychorismate + L-Glutamate (R01716, EC 2.6.1.85). Catalysed by para-aminobenzoate synthetase component II: BWI95_09640; para-aminobenzoate synthetase component I: pabB (BWI95_18570).
  4-Amino-4-deoxychorismate => 4-Aminobenzoate. 4-Amino-4-deoxychorismate <=> 4-Aminobenzoate + Pyruvate (R05553, EC 4.1.3.38). Catalysed by 4-amino-4-deoxychorismate lyase: BWI95_14280.
  Phylloquinone => Phylloquinol. Phylloquinone + NADH + H+ <=> Phylloquinol + NAD+ (R03816, EC 1.6.5.2). Catalysed by NAD(P)H dehydrogenase (quinone): BWI95_05380; NAD(P)H dehydrogenase (quinone): BWI95_03195.
  GTP => 7,8-Dihydroneopterin 3'-triphosphate. GTP + H2O <=> 7,8-Dihydroneopterin 3'-triphosphate + Formate (R00424, EC 3.5.4.16). Catalysed by GTP cyclohydrolase IA: BWI95_20610.
  7,8-Dihydroneopterin 3'-triphosphate => 6-Pyruvoyltetrahydropterin. 7,8-Dihydroneopterin 3'-triphosphate <=> 6-Pyruvoyltetrahydropterin + Triphosphate (R04286, EC 4.2.3.12). Catalysed by 6-pyruvoyltetrahydropterin/6-carboxytetrahydropterin synthase: BWI95_10230.
  4-Methyl-5-(2-phosphooxyethyl)thiazole + 4-Amino-5-hydroxymethyl-2-methylpyrimidine diphosphate => Thiamin monophosphate. 4-Amino-5-hydroxymethyl-2-methylpyrimidine diphosphate + 4-Methyl-5-(2-phosphooxyethyl)thiazole <=> Diphosphate + Thiamin monophosphate (R03223, EC 2.5.1.3). Catalysed by thiamine-phosphate pyrophosphorylase: BWI95_00700.
  Menaquinone => Menaquinol. Menaquinone + H+ + NADH <=> Menaquinol + NAD+ (R02964, EC 1.6.5.2). Catalysed by NAD(P)H dehydrogenase (quinone): BWI95_05380; NAD(P)H dehydrogenase (quinone): BWI95_03195.
  NAD+ => NADP+. ATP + NAD+ <=> ADP + NADP+ (R00104, EC 2.7.1.23). Catalysed by NAD+ kinase: ppnK (BWI95_04540).
  Dihydrofolate <=> Folate. Dihydrofolate + NAD+ <=> Folate + NADH + H+ (R02235, EC 1.5.1.3). Catalysed by dihydrofolate reductase: folA.
  Folate => Tetrahydrofolate. Tetrahydrofolate + 2 NAD+ <=> Folate + 2 NADH + 2 H+ (R00937, EC 1.5.1.3). Catalysed by dihydrofolate reductase: folA.
  Tetrahydrofolate <=> THF-L-glutamate. ATP + Tetrahydrofolate + L-Glutamate <=> ADP + Orthophosphate + THF-L-glutamate (R00942, EC 6.3.2.17). Catalysed by dihydrofolate synthase / folylpolyglutamate synthase: BWI95_21170.
  Folate => Tetrahydrofolate. Tetrahydrofolate + 2 NADP+ <=> Folate + 2 NADPH + 2 H+ (R00940, EC 1.5.1.3). Catalysed by dihydrofolate reductase: folA.
  Dihydrofolate <=> Folate. Dihydrofolate + NADP+ <=> Folate + NADPH + H+ (R02236, EC 1.5.1.3). Catalysed by dihydrofolate reductase: folA.
  4-Amino-5-hydroxymethyl-2-methylpyrimidine => 4-Amino-2-methyl-5-(phosphooxymethyl)pyrimidine. ATP + 4-Amino-5-hydroxymethyl-2-methylpyrimidine <=> ADP + 4-Amino-2-methyl-5-(phosphooxymethyl)pyrimidine (R03471, EC 2.7.1.49). Catalysed by hydroxymethylpyrimidine/phosphomethylpyrimidine kinase: BWI95_20315.
  5-(2-Hydroxyethyl)-4-methylthiazole => 4-Methyl-5-(2-phosphooxyethyl)thiazole. ATP + 5-(2-Hydroxyethyl)-4-methylthiazole <=> ADP + 4-Methyl-5-(2-phosphooxyethyl)thiazole (R04448, EC 2.7.1.50). Catalysed by hydroxyethylthiazole kinase: BWI95_20320.
  Enzyme N6-(dihydrolipoyl)lysine <=> Enzyme N6-(lipoyl)lysine. Enzyme N6-(dihydrolipoyl)lysine + NAD+ <=> Enzyme N6-(lipoyl)lysine + NADH + H+ (R07618, EC 1.8.1.4). Catalysed by dihydrolipoyl dehydrogenase: BWI95_01720, BWI95_11225.
  Pyridoxal <=> Pyridoxal phosphate. ATP + Pyridoxal <=> ADP + Pyridoxal phosphate (R00174, EC 2.7.1.35). Catalysed by pyridoxine kinase: pdxK (BWI95_21885).
  L-Methionine => S-Adenosyl-L-methionine. Orthophosphate + Diphosphate + S-Adenosyl-L-methionine <=> ATP + L-Methionine + H2O (R00177, EC 2.5.1.6). Catalysed by S-adenosylmethionine synthetase: BWI95_06265.
  Nicotinamide => Nicotinate. Nicotinamide + H2O <=> Nicotinate + Ammonia (R01268, EC 3.5.1.19). Catalysed by nicotinamidase/pyrazinamidase: BWI95_14985.
  Nicotinate => Nicotinate D-ribonucleotide. Nicotinate D-ribonucleotide + Diphosphate + ADP + Orthophosphate <=> Nicotinate + 5-Phospho-alpha-D-ribose 1-diphosphate + ATP + H2O + H+ (R01724, EC 6.3.4.21). Catalysed by nicotinate phosphoribosyltransferase: BWI95_13535.
  Cob(I)alamin => Cobamide coenzyme. ATP + Cob(I)alamin <=> Triphosphate + Cobamide coenzyme (R01492, EC 2.5.1.17). Catalysed by cob(I)alamin adenosyltransferase: BWI95_17435.
  Pyridoxine <=> Pyridoxine phosphate. ATP + Pyridoxine <=> ADP + Pyridoxine phosphate (R01909, EC 2.7.1.35). Catalysed by pyridoxine kinase: pdxK.
  L-Cysteine => [Enzyme]-S-sulfanylcysteine. [Enzyme]-cysteine + L-Cysteine <=> [Enzyme]-S-sulfanylcysteine + L-Alanine (R07460, EC 2.8.1.7). Catalysed by cysteine desulfurase: BWI95_00395.
  Octanoic acid => [Lipoyl-carrier protein E2]-N6-octanoyl-L-lysine. ATP + Octanoic acid + Lipoyl-carrier protein E2 <=> [Lipoyl-carrier protein E2]-N6-octanoyl-L-lysine + AMP + Diphosphate (R12429, EC 6.3.1.20). Catalysed by lipoate---protein ligase: lplA (BWI95_02295).
  7,8-Dihydrobiopterin => Tetrahydrobiopterin. Tetrahydrobiopterin + NADP+ <=> 7,8-Dihydrobiopterin + NADPH + H+ (R11765, EC 1.5.1.3). Catalysed by dihydrofolate reductase: folA.
  THF-polyglutamate <=> THF-polyglutamate. ATP + THF-polyglutamate(n) + L-Glutamate <=> ADP + Orthophosphate + THF-polyglutamate(n+1) (R04241, EC 6.3.2.17). Catalysed by dihydrofolate synthase / folylpolyglutamate synthase: BWI95_21170.

[Other genes on the map]
  BWI95_07190: hypothetical protein [K24843]

[Modules complete in this genome]
  Riboflavin biosynthesis, plants and bacteria, GTP => riboflavin/FMN/FAD (M00125)
  Tetrahydrofolate biosynthesis, GTP => THF (M00126)
  Thiamine biosynthesis, prokaryotes, AIR (+ DXP/tyrosine) => TMP/TPP (M00127)
  Adenine ribonucleotide biosynthesis, IMP => ADP,ATP (M00049)
  De novo pyrimidine biosynthesis, glutamine (+ PRPP) => UMP (M00051)
  Pyrimidine ribonucleotide biosynthesis, UMP => UDP/UTP,CDP/CTP (M00052)
  NAD biosynthesis, aspartate => quinolinate => NAD (M00115)
  Menaquinone biosynthesis, chorismate (+ polyprenyl-PP) => menaquinol (M00116)
  Ubiquinone biosynthesis, prokaryotes, chorismate (+ polyprenyl-PP) => ubiquinol (M00117)
  Glutathione biosynthesis, glutamate => glutathione (M00118)
  Pantothenate biosynthesis, valine/L-aspartate => pantothenate (M00119)
  Coenzyme A biosynthesis, pantothenate => CoA (M00120)
  Heme biosynthesis, plants and bacteria, glutamate => heme (M00121)
  Biotin biosynthesis, pimeloyl-ACP/CoA => biotin (M00123)
  Pyridoxal phosphate biosynthesis, erythrose-4P => pyridoxal-P (M00124)
  Pimeloyl-ACP biosynthesis, BioC-BioH pathway, malonyl-ACP => pimeloyl-ACP (M00572)
  Siroheme biosynthesis, glutamyl-tRNA => siroheme (M00846)
  Molybdenum cofactor biosynthesis, GTP => molybdenum cofactor (M00880)
  Ubiquinone biosynthesis, O2-independent, prokaryotes, chorismate (+ polyprenyl-PP) => ubiquinol (M00989)
